# Nitrogen metabolism - Methylosinus sp. 3S-1
KEGG pathway myss00910
Organism: Methylosinus sp. 3S-1 (Prokaryotes > Bacteria > Alphaproteobacteria > Methylosinus)
Genes are placed on KEGG's reference pathway by orthology. The organism may not use every step.
Only part of this genome's gene assignments is listed here.
Class: Metabolism > Energy metabolism

[Assimilatory nitrate reduction, nitrate => ammonia (module M00531, complete in this genome)]
(1) Nitrate => Nitrite. Reaction R00791 or R00794 or R00796 or R00798.
(2) Nitrite => Ammonia. Ammonia + 3 NAD+ + 2 H2O <=> Nitrite + 3 NADH + 3 H+ (R00787, EC 1.7.1.4). Catalysed by nitrite reductase [NAD(P)H] large subunit: nirB (Ms3S1_38130). Alternatively: Ammonia + 3 NADP+ + 2 H2O <=> Nitrite + 3 NADPH + 3 H+ (R00789, EC 1.7.1.4). Catalysed by nitrite reductase [NAD(P)H] large subunit: nirB.

[Further reactions]
- Nitrogen => Ammonia. 16 ATP + Nitrogen + 8 Reduced ferredoxin + 8 H+ + 16 H2O <=> 16 Orthophosphate + 16 ADP + 8 Oxidized ferredoxin + 2 Ammonia + Hydrogen (R05185, EC 1.18.6.1). Catalysed by nitrogenase molybdenum-iron protein alpha chain: nifD_1 (Ms3S1_11440), nifD_2 (Ms3S1_17350), nifD (Ms3S1_p10510), nifD (Ms3S1_p21150); nitrogenase iron protein NifH: nifH (Ms3S1_17360).
- L-Glutamate <=> Ammonia. L-Glutamate + NADP+ + H2O <=> 2-Oxoglutarate + Ammonia + NADPH + H+ (R00248, EC 1.4.1.13). Catalysed by glutamate synthase (NADPH) large chain: gltB (Ms3S1_05250).
- L-Glutamine => L-Glutamate. 2 L-Glutamate + NADP+ <=> L-Glutamine + 2-Oxoglutarate + NADPH + H+ (R00114, EC 1.4.1.13). Catalysed by glutamate synthase (NADPH) large chain: gltB.
- Hydroxylamine => Ammonia. Ammonia + NAD+ + H2O <=> Hydroxylamine + NADH + H+ (R00143, EC 1.7.99.1). Catalysed by hydroxylamine reductase: hcp (Ms3S1_29460).

[Other genes on the map]
- Ms3S1_38100: nitrate/nitrite transporter [K02575]

[Modules complete in this genome]
- Assimilatory nitrate reduction, nitrate => ammonia (M00531)
